One subsystem of iSbBS512_1146 (pascalaldo/bigg_models_data), a genome-scale metabolic model of an organism or community that the file does not name: 11 reactions and 22 genes.
The model file names no subsystems; reactions are grouped by the subsystem or pathway that their identifiers have in BiGG, VMH, KEGG or MetaCyc, so a group may be only a fragment of its pathway.

reaction | equation | compartment | EC | gene rule | PMID
acetate kinase | Acetate + ATP ⇌ Acetyl phosphate + ADP | cytosol | 2.7.2.1, 2.7.2.15 | SbBS512_E3242 or SbBS512_E2672 or SbBS512_E2124 | -
phosphotransacetylase | Acetyl-CoA + Phosphate ⇌ Acetyl phosphate + Coenzyme A | cytosol | 2.3.1.8 | SbBS512_E2673 or SbBS512_E2824 | -
acetyl-CoA synthetase | Acetate + ATP + Coenzyme A → Acetyl-CoA + AMP + Diphosphate | cytosol | 6.2.1.1 | SbBS512_E4588 | -
acetaldehyde dehydrogenase (acetylating) | Acetaldehyde + Coenzyme A + Nicotinamide adenine dinucleotide ⇌ Acetyl-CoA + H+ + Nicotinamide adenine dinucleotide - reduced | cytosol | 1.2.1.10 | SbBS512_E1406 | -
pyruvate synthase | Coenzyme A + 2 flavodoxin semi oxidized + Pyruvate ⇌ Acetyl-CoA + CO2 + 2 Flavodoxin reduced + H+ | cytosol | - | (SbBS512_E0566 and SbBS512_E1615) or (SbBS512_E3315 and SbBS512_E1615) | -
alcohol dehydrogenase (ethanol) | Ethanol + Nicotinamide adenine dinucleotide ⇌ Acetaldehyde + H+ + Nicotinamide adenine dinucleotide - reduced | cytosol | 1.1.1.1, 1.1.1.71 | adhP or SbBS512_E1406 or SbBS512_E0271 | -
D-lactate dehydrogenase | D-Lactate + Nicotinamide adenine dinucleotide ⇌ H+ + Nicotinamide adenine dinucleotide - reduced + Pyruvate | cytosol | 1.1.1.28 | SbBS512_E0839 or SbBS512_E1618 | -
pyruvate formate lyase | Coenzyme A + Pyruvate → Acetyl-CoA + Formate | cytosol | 2.3.1.54 | (SbBS512_E2426 and SbBS512_E2425) or (SbBS512_E2426 and SbBS512_E3243) or (SbBS512_E4437 and SbBS512_E4438) or ((SbBS512_E2426 and SbBS512_E2425) and SbBS512_E2957) | -
Pyruvate flavodoxin oxidoreductase | Coenzyme A + flavodoxin-oxidized + H+ + Pyruvate → Acetyl-CoA + CO2 + flavodoxin-reduced | cytosol | 1.2.7.-, 1.2.7.1 | (SbBS512_E0566 and SbBS512_E1615) or (SbBS512_E3315 and SbBS512_E1615) | -
(S)-Malate:(acceptor) oxidoreductase | Flavin adenine dinucleotide oxidized + L-Malate → Flavin adenine dinucleotide reduced + Oxaloacetate | cytosol | 1.1.5.4 | SbBS512_E0730 | -
oxaloacetate decarboxylase | H+ + Oxaloacetate → CO2 + Pyruvate | cytosol | 1.1.1.38, 1.1.1.40, 4.1.1.3 | SbBS512_E2125 | -

Subsystem: Pyruvate metabolism